De Novo Triacylglycerol Biosynthesis TG(14:0/22:5(4Z,7Z,10Z,13Z,16Z)/24:0) (SMP0064325, PW065335)

Organism: Mus musculus
Category: Metabolite Pathway / Metabolic
Propagated by homology from SMP0016740

Steps:
1. NADH + Dihydroxyacetone phosphate + Hydrogen Ion => NAD + Glycerol 3-phosphate; catalysed by Glycerol-3-phosphate dehydrogenase [NAD(+)], cytoplasmic (Gpd1)
2. Tetradecanoyl-CoA + Glycerol 3-phosphate => Coenzyme A + LPA(14:0/0:0); catalysed by Glycerol-3-phosphate acyltransferase 1, mitochondrial (Gpam)
3. Transport: LPA(14:0/0:0) [Mitochondrial Outer Membrane] => LPA(14:0/0:0) [Endoplasmic Reticulum Membrane]
4. Osbondoyl-CoA + LPA(14:0/0:0) => Coenzyme A + PA(14:0/22:5(4Z,7Z,10Z,13Z,16Z)); catalysed by 1-acyl-sn-glycerol-3-phosphate acyltransferase beta (Agpat2)
5. Water + PA(14:0/22:5(4Z,7Z,10Z,13Z,16Z)) => DG(14:0/22:5(4Z,7Z,10Z,13Z,16Z)/0:0) + Phosphate; catalysed by Phosphatidate phosphatase LPIN1 (Lpin1)
6. Tetracosanoyl-CoA + DG(14:0/22:5(4Z,7Z,10Z,13Z,16Z)/0:0) => Coenzyme A + TG(14:0/22:5(4Z,7Z,10Z,13Z,16Z)/24:0); catalysed by Diacylglycerol O-acyltransferase 1 (Dgat1)

Linked pathways:
Glycolysis via Dihydroxyacetone phosphate

Proteins:
Diacylglycerol O-acyltransferase 1 (Dgat1, Q9Z2A7); Glycerol-3-phosphate acyltransferase 1, mitochondrial (Gpam, Q61586); Phosphatidate phosphatase LPIN1 (Lpin1, Q91ZP3); 1-acyl-sn-glycerol-3-phosphate acyltransferase beta (Agpat2, Q8K3K7); Glycerol-3-phosphate dehydrogenase [NAD(+)], cytoplasmic (Gpd1, P13707)

Metabolites:
Coenzyme A; DG(14:0/22:5(4Z,7Z,10Z,13Z,16Z)/0:0); Dihydroxyacetone phosphate; Glycerol 3-phosphate; Hydrogen Ion; LPA(14:0/0:0); NAD; NADH; Osbondoyl-CoA; PA(14:0/22:5(4Z,7Z,10Z,13Z,16Z)); Phosphate; TG(14:0/22:5(4Z,7Z,10Z,13Z,16Z)/24:0); Tetracosanoyl-CoA; Tetradecanoyl-CoA; Water

Summary:
A triglyceride (TG, triacylglycerol, TAG, or triacylglyceride) is an ester derived from glycerol and three fatty acids. Triglycerides are the main constituents of body fat in humans and other animals, as well as vegetable fat. They are also present in the blood to enable the bidirectional transference of adipose fat and blood glucose from the liver, and are a major component of human skin oils (Wikipedia). De novo biosynthesis of triglycerides is also known as the phosphatidic acid pathway, and it is mainly associated with the liver and adipose tissue. All membrane-localized enzymes are coloured dark green in the image. First, dihydroxyacetone phosphate (or glycerone phosphate) from glycolysis is used by the cytosolic enzyme glycerol-3-phosphate dehydrogenase [NAD(+)] to synthesize sn-glycerol 3-phosphate. Second, the mitochondrial outer membrane enzyme glycerol-3-phosphate acyltransferase esterifies an acyl-group to the sn-1 position of sn-glycerol 3-phosphate to form 1-acyl-sn-glycerol 3-phosphate (lysophosphatidic acid or LPA). The next three steps are localized to the endoplasmic reticulum membrane. The enzyme 1-acyl-sn-glycerol-3-phosphate acyltransferase converts LPA into phosphatidic acid (1,2-diacyl-sn-glycerol 3-phosphate) by esterifying an acyl-group to the sn-2 position of the glycerol backbone. Next, magnesium-dependent phosphatidate phosphatase catalyzes the conversion of phosphatidic acid into diacylglycerol. Last, the enzyme diacylglycerol O-acyltransferase synthesizes triacylglycerol from diacylglycerol and a fatty acyl-CoA.

References:
PMID 8944226, PMID 3027100, PMID 3755721, PMID 3015943, PMID 11792863, PMID 11138012, PMID 16141072